Glycerolipid metabolism in an organism or community that the file does not name
Subsystem of model_synecho (BioSystemsUM/biomeneco), a genome-scale metabolic model of an organism or community that the file does not name. It holds 11 reactions and 12 genes.

reaction | equation | compartment | EC | gene rule | PMID
R00847__cytop: ATP + Glycerol <=> ADP + sn-Glycerol 3-phosphate | ATP + Glycerol <-> ADP + sn-Glycerol 3-phosphate + H+ | cytoplasmic | 2.7.1.30 | WP_010872974.1 | -
R12241__cytop: Acyl phosphate + sn-Glycerol 3-phosphate <=> 1-Acyl-sn-glycerol 3-phosphate + Orthophosphate | Acyl phosphate + sn-Glycerol 3-phosphate <-> Orthophosphate + 1-Acyl-sn-glycerol 3-phosphate + H+ | cytoplasmic | 2.3.1.275 | WP_010872624.1 | -
R05775__cytop: UDP-glucose + Sulfite <=> UDP-6-sulfoquinovose + H2O | Sulfite + UDP-glucose <-> H2O + UDP-6-sulfoquinovose | cytoplasmic | 3.13.1.1 | WP_010871783.1 | -
R12240__cytop: Acyl-[acyl-carrier protein] + Orthophosphate <=> Acyl phosphate + Acyl-carrier protein | Orthophosphate + Acyl-[acyl-carrier protein] <-> Acyl phosphate + H+ + Acyl-carrier protein | cytoplasmic | 2.3.1.274 | WP_010872642.1 | -
R01041__cytop: Glycerol + NADP+ <=> D-Glyceraldehyde + NADPH + H+ | NADP+ + Glycerol <-> D-Glyceraldehyde + NADPH + H+ | cytoplasmic | 1.1.1.2, 1.1.1.72, 1.1.1.21, 1.1.1.372 | WP_020862295.1 or WP_010874320.1 | -
R01752__cytop: D-Glyceraldehyde + NAD+ + H2O => D-Glycerate + NADH + H+ | D-Glyceraldehyde + NAD+ + H2O -> NADH + D-Glycerate + H+ | cytoplasmic | 1.2.1.3 | WP_010873792.1 | -
R01514__cytop: ATP + D-Glycerate <=> ADP + 3-Phospho-D-glycerate | ATP + D-Glycerate <-> ADP + 3-Phospho-D-glycerate + H+ | cytoplasmic | 2.7.1.31 | WP_010872078.1 | -
R02239__cytop: Phosphatidate + H2O => 1,2-Diacyl-sn-glycerol + Orthophosphate | Phosphatidate + H2O -> 1,2-Diacyl-sn-glycerol + Orthophosphate | cytoplasmic | 6.3.2.17, 6.3.2.12 | WP_010872528.1 | -
R02689__cytop: UDP-glucose + 1,2-Diacyl-sn-glycerol => UDP + 3-D-Glucosyl-1,2-diacylglycerol | 1,2-Diacyl-sn-glycerol + UDP-glucose -> UDP + 3-D-Glucosyl-1,2-diacylglycerol + H+ | cytoplasmic | 2.4.1.336, 2.4.1.315 | WP_010872876.1 | -
R02240__cytop: ATP + 1,2-Diacyl-sn-glycerol => ADP + Phosphatidate | 1,2-Diacyl-sn-glycerol + ATP -> ADP + Phosphatidate + H+ | cytoplasmic | 2.7.1.107 | WP_010873505.1 | -
R02241__cytop: Phosphatidate + CoA => 1-Acyl-sn-glycerol 3-phosphate + Acyl-CoA | Phosphatidate + CoA -> Acyl-CoA + 1-Acyl-sn-glycerol 3-phosphate | cytoplasmic | 2.3.1.51 | WP_010873224.1 | -

Genes: WP_010872528.1, WP_010872876.1, WP_010872624.1, WP_010872974.1, WP_010873224.1, WP_010871783.1, WP_010872642.1, WP_020862295.1, WP_010874320.1, WP_010872078.1, WP_010873792.1, WP_010873505.1